One subsystem of KBase model GCF_000953655.1, a genome-scale metabolic model of Legionella hackeliae: 6 reactions and 4 genes.
The model file names no subsystems; reactions are grouped by the subsystem or pathway that their identifiers have in BiGG, VMH, KEGG or MetaCyc, so a group may be only a fragment of its pathway.

1. 5,10-methylenetetrahydrofolate:NADP+ oxidoreductase, EC 1.5.1.5
   NADP + 5-10-Methylenetetrahydrofolate <=> NADPH + 5-10-Methenyltetrahydrofolate  (cytosol)
   Genes: LHA_RS08920
   KEGG R01220

2. 5,10-Methenyltetrahydrofolate 5-hydrolase(decyclizing), EC 3.5.4.9
   H2O + 5-10-Methenyltetrahydrofolate <=> H+ + 10-Formyltetrahydrofolate  (cytosol)
   Genes: LHA_RS08920
   KEGG R01655

3. 5-Formyltetrahydrofolate cyclo-ligase (ADP-forming), EC 6.3.3.2
   ATP + 5-Formyltetrahydrofolate => ADP + Phosphate + 5-10-Methenyltetrahydrofolate  (cytosol)
   Genes: LHA_RS11215
   KEGG R02301

4. 5,6,7,8-Tetrahydrofolate:NADP+ oxidoreductase, EC 1.5.1.3
   NADP + Tetrahydrofolate <=> NADPH + H+ + Dihydrofolate  (cytosol)
   Genes: LHA_RS00920 or LHA_RS01420
   KEGG R00939

5. Dihydrofolate:NADP+ oxidoreductase, EC 1.5.1.3
   NADP + Dihydrofolate <=> NADPH + H+ + Folate  (cytosol)
   Genes: LHA_RS00920 or LHA_RS01420
   KEGG R02236

6. 5-methyltetrahydrofolate:NADP+ oxidoreductase, EC 1.5.1.20
   NADPH + H+ + 5-10-Methylenetetrahydrofolate => NADP + 5-Methyltetrahydrofolate  (cytosol)
   KEGG R01224

Subsystem: One carbon pool by folate